Histidine metabolism in an organism or community that the file does not name
Subsystem of 761_or_mb1_mdr_rdr_dp_mb2_lib_bz_fix (JorgeAEP/JorgeEspejel_MasterThesis), a genome-scale metabolic model of an organism or community that the file does not name. It holds 16 reactions and 19 genes.
The model file names no subsystems; reactions are grouped by the subsystem or pathway that their identifiers have in BiGG, VMH, KEGG or MetaCyc, so a group may be only a fragment of its pathway.

reaction | equation | compartment | EC | gene rule | PMID
ALLTAHr: Allantoate amidinohydrolase  reversible | Allantoate + H2O ⇌ (-)-Ureidoglycolate + Urea | cytosol | 3.5.3.4 | - | -
ASLP | L-Aspartate + CO2 + Ammonium ⇌ N-Carbamoyl-L-aspartate + H2O + 2 H+ | cytosol | - | CMKDEE_00949 | -
FGLU: Formimidoylglutamase | N-Formimidoyl-L-glutamate + H2O → Formamide + L-Glutamate | cytosol | 3.5.3.8 | CMKDEE_04232 | -
HSTPT: Histidinol-phosphate transaminase | L-Glutamate + 3-(Imidazol-4-yl)-2-oxopropyl phosphate → 2-Oxoglutarate + L-Histidinol phosphate | cytosol | 2.6.1.9 | CMKDEE_00080 or CMKDEE_03950 | -
HISTP: Histidinol-phosphatase | H2O + L-Histidinol phosphate → L-Histidinol + Phosphate | cytosol | 3.1.3.15 | CMKDEE_00364 | -
HDH: Histidinol dehydrogenase, cytosol | H2O + L-Histidinol + 2 NAD+ → 3 H+ + L-Histidine + 2 NADH | cytosol | 1.1.1.23 | CMKDEE_00078 | -
HISDr: Histidase r | L-Histidine → Ammonium + Urocanate | cytosol | 4.3.1.3 | CMKDEE_00953 or CMKDEE_02652 | -
URCN: Urocanase | H2O + Urocanate → 4-Imidazolone-5-propanoate | cytosol | 4.2.1.49 | - | -
HISTD: Histidinol dehydrogenase | H2O + L-Histidinol + 2 NAD+ → 3 H+ + L-Histidine + 2 NADH | cytosol | 1.1.1.23 | CMKDEE_00078 | -
PRPPS: Phosphoribosylpyrophosphate synthetase | ATP + Alpha-D-Ribose 5-phosphate ⇌ AMP + H+ + 5-Phospho-alpha-D-ribose 1-diphosphate | cytosol | 2.7.6.1 | CMKDEE_03380 | -
ATPPRT: ATP phosphoribosyltransferase | ATP + 5-Phospho-alpha-D-ribose 1-diphosphate → Diphosphate + 1-(5-Phosphoribosyl)-ATP | cytosol | 2.4.2.17 | CMKDEE_00077 or (CMKDEE_00077 and CMKDEE_02296) | -
PRATPP: Phosphoribosyl-ATP pyrophosphatase | H2O + 1-(5-Phosphoribosyl)-ATP → H+ + Diphosphate + 1-(5-Phosphoribosyl)-AMP | cytosol | 3.6.1.31 | CMKDEE_00085 or CMKDEE_00086 | -
PRAMPC: Phosphoribosyl-AMP cyclohydrolase | H2O + 1-(5-Phosphoribosyl)-AMP → 1-(5-Phosphoribosyl)-5-[(5-phosphoribosylamino)methylideneamino]imidazole-4-carboxamide | cytosol | 3.5.4.19 | CMKDEE_00085 | -
PRMICI: 1-(5-phosphoribosyl)-5-[(5-phosphoribosylamino)methylideneamino)imidazole-4-carboxamide isomerase | 1-(5-Phosphoribosyl)-5-[(5-phosphoribosylamino)methylideneamino]imidazole-4-carboxamide ⇌ 5-[(5-phospho-1-deoxyribulos-1-ylamino)methylideneamino]-1-(5-phosphoribosyl)imidazole-4-carboxamide | cytosol | 5.3.1.16 | CMKDEE_00083 | -
IG3PS: Imidazole-glycerol-3-phosphate synthase | L-Glutamine + 5-[(5-phospho-1-deoxyribulos-1-ylamino)methylideneamino]-1-(5-phosphoribosyl)imidazole-4-carboxamide → 5-Amino-1-(5-Phospho-D-ribosyl)imidazole-4-carboxamide + D-erythro-1-(Imidazol-4-yl)glycerol 3-phosphate + L-Glutamate + H+ | cytosol | 2.4.2.-, 4.1.3.- | CMKDEE_00082 or CMKDEE_00084 or CMKDEE_03488 or CMKDEE_03489 or (CMKDEE_00082 and CMKDEE_00084) or (CMKDEE_00084 and CMKDEE_03488) | -
IGPDH: Imidazoleglycerol-phosphate dehydratase | D-erythro-1-(Imidazol-4-yl)glycerol 3-phosphate → H2O + 3-(Imidazol-4-yl)-2-oxopropyl phosphate | cytosol | 4.2.1.19 | CMKDEE_00081 | -

Genes: CMKDEE_00949, CMKDEE_00077, CMKDEE_02296, CMKDEE_04232, CMKDEE_00078, CMKDEE_00953, CMKDEE_02652, CMKDEE_00364, CMKDEE_00080, CMKDEE_03950, CMKDEE_00082, CMKDEE_00084, CMKDEE_03488, CMKDEE_03489, CMKDEE_00081, CMKDEE_00085, CMKDEE_00086, CMKDEE_00083, CMKDEE_03380